Phenylalanine, tyrosine and tryptophan biosynthesis in an organism or community that the file does not name
Subsystem of carve_LBmedium_Btheta (inestm28/BioinformaticsDissertation2022), a genome-scale metabolic model of an organism or community that the file does not name. It holds 4 reactions and 4 genes.
The model file names no subsystems; reactions are grouped by the subsystem or pathway that their identifiers have in BiGG, VMH, KEGG or MetaCyc, so a group may be only a fragment of its pathway.

1. Anthranilate synthase 2, EC 4.1.3.27
   Chorismate + Ammonium => Anthranilate + H2O + H+ + Pyruvate  (cytosol)
   Genes: WP_011107307.1 or (WP_008763094.1 and WP_008765632.1) or (WP_008763094.1 and WP_011107307.1)

2. Prephenate transaminase
   L-Glutamate + H+ + Prephenate <=> L-Arogenate + 2-Oxoglutarate  (cytosol)

3. L-Arogenate hydro-lyase, EC 4.2.1.51, 4.2.1.91
   L-Arogenate => CO2 + H2O + L-Phenylalanine  (cytosol)
   Genes: WP_008760856.1

4. SKDH_1
   3-Dehydroshikimate + H+ + NADH => NAD+ + Shikimate  (cytosol)